AGORA 1.03 Staphylococcus haemolyticus JCSC1435: Alanine and aspartate metabolism
Organism: Staphylococcus haemolyticus JCSC1435
9 reactions and 10 genes.

reaction | equation | compartment | EC | gene rule | PMID
ALAD_R: Alanine dehydrogenase (EC 1.4.1.1) | L-alanine + H2O + NAD+ ⇌ H+ + NADH + Ammonium + pyruvate | cytosol | - | g.652.peg.391 | -
ALAR: Alanine Racemase | L-alanine ⇌ D-alanine | cytosol | 5.1.1.1 | 279808.3.peg.1313 | -
ALAALA: D-alanine--D-alanine ligase (EC 6.3.2.4) | 2 D-alanine + ATP → ADP + D-Alanyl-D-alanine + H+ + phosphate | cytosol | - | unknown gene | -
NACASPAH: N-Acetyl-L-Aspartate Amidohydrolase | N-acetyl-L-aspartate(2-) + H2O → acetate + L-aspartate(1-) | cytosol | 3.5.1.14, 3.5.1.15 | g.652.peg.101 | -
ARGSSr: argininosuccinate synthase, reversible | L-aspartate(1-) + ATP + L-citrulline ⇌ AMP + N(omega)-(L-Arginino)succinate + H+ + Diphosphate | cytosol | - | 279808.3.peg.2278 | -
ARGSL: Argininosuccinate Lyase | N(omega)-(L-Arginino)succinate ⇌ L-argininium(1+) + Fumarate | cytosol | 4.3.2.1 | 279808.3.peg.2279 | -
ASPT: L-aspartase | L-aspartate(1-) → Fumarate + Ammonium | cytosol | 4.3.1.1 | 279808.3.peg.2248 or 279808.3.peg.2484 | -
ASPTA: Aspartate Transaminase | 2-Oxoglutarate + L-aspartate(1-) ⇌ L-glutamate(1-) + Oxaloacetate | cytosol | 2.6.1.1 | 279808.3.peg.1658 or 279808.3.peg.234 | -
r0127: L-Asparagine Amidohydrolase / Cyanoamino Acid Metabolism / Nitrogen Metabolism Ec:3.5.1.1 Ec:3.5.1.38 | L-asparagine + H2O → L-aspartate(1-) + Ammonium | cytosol | - | 279808.3.peg.1993 | -

Genes: g.652.peg.391, 279808.3.peg.1313, 279808.3.peg.2279, 279808.3.peg.2278, 279808.3.peg.2248, 279808.3.peg.2484, 279808.3.peg.1658, 279808.3.peg.234, g.652.peg.101, 279808.3.peg.1993